Path2Models BMID000000140856: Primary bile acid biosynthesis
Organism: Shewanella baltica (strain OS195)
1 reaction.
The model assigns no subsystems; reactions are grouped by the KEGG pathway of their KEGG reaction, so a group may be only a fragment of its pathway. Arrows are two-way because the pipeline did not curate directions.

- glycocholate + H2O <-> glycine + cholate in the intracellular. Glycocholate amidohydrolase (EC 3.5.1.24), no gene assigned.